One subsystem of iUMNK88_1353 (pascalaldo/bigg_models_data), a genome-scale metabolic model of an organism or community that the file does not name: 3 reactions and 3 genes.
The model file names no subsystems; reactions are grouped by the subsystem or pathway that their identifiers have in BiGG, VMH, KEGG or MetaCyc, so a group may be only a fragment of its pathway.

1. Piperideine dehydrogenase, EC 1.5.1
   2 H2O + Nicotinamide adenine dinucleotide + Piperideine => 5-Aminopentanoate + H+ + Nicotinamide adenine dinucleotide - reduced  (cytosol)
   Genes: UMNK88_3881

2. glutarate-semialdehyde:NAD+ oxidoreductase, EC 1.2.1.20
   H2O + Nicotinamide adenine dinucleotide + 5-Oxopentanoate <=> Glutarate + 2 H+ + Nicotinamide adenine dinucleotide - reduced  (cytosol)
   Genes: UMNK88_3330

3. glutaryl-CoA synthetase, EC 6.2.1.6
   ATP + Coenzyme A + Glutarate => ADP + Glutaryl-CoA + Phosphate  (cytosol)
   Genes: UMNK88_765

Genes: UMNK88_3881, UMNK88_3330, UMNK88_765

Subsystem: Lysine metabolism